Butanoate metabolism - Pseudomonas protegens CHA0
KEGG pathway pprc00650
Organism: Pseudomonas protegens CHA0 (Prokaryotes > Bacteria > other Gammaproteobacteria > Pseudomonas)
Derived from the reference map by orthology, which does not show that the pathway is active here.
Class: Metabolism > Carbohydrate metabolism

GABA (gamma-Aminobutyrate) shunt (module M00027, partly present)
Step 1: L-Glutamate => 4-Aminobutanoate. Reaction R00261. No gene is listed for this step.
Step 2: 4-Aminobutanoate <=> Succinate semialdehyde. 4-Aminobutanoate + 2-Oxoglutarate <=> Succinate semialdehyde + L-Glutamate (R01648, EC 2.6.1.19). Catalysed by 4-aminobutyrate aminotransferase / (S)-3-amino-2-methylpropionate transaminase / 5-aminovalerate transaminase: gabT2 (PFLCHA0_c48650); 5-aminovalerate/4-aminobutyrate aminotransferase: gabT1 (PFLCHA0_c01880).
Step 3: Succinate semialdehyde => Succinate. Succinate semialdehyde + NAD+ + H2O <=> Succinate + NADH + H+ (R00713, EC 1.2.1.16, 1.2.1.24). Catalysed by succinate-semialdehyde dehydrogenase / glutarate-semialdehyde dehydrogenase: gabD1 (PFLCHA0_c01870); succinate-semialdehyde dehydrogenase: yneI (PFLCHA0_c38890). Alternatively: Succinate semialdehyde + NADP+ + H2O <=> Succinate + NADPH + H+ (R00714, EC 1.2.1.16, 1.2.1.79). Catalysed by succinate-semialdehyde dehydrogenase / glutarate-semialdehyde dehydrogenase: gabD1; succinate-semialdehyde dehydrogenase: yneI.

Ketone body biosynthesis, acetyl-CoA => acetoacetate/3-hydroxybutyrate/acetone (module M00088, partly present)
Step 1: Acetyl-CoA <=> Acetoacetyl-CoA. 2 Acetyl-CoA <=> CoA + Acetoacetyl-CoA (R00238, EC 2.3.1.9). Catalysed by acetyl-CoA C-acetyltransferase: fadI1 (PFLCHA0_c07150), fadA2 (PFLCHA0_c18720), atoB1 (PFLCHA0_c23860), fadI2 (PFLCHA0_c29880), thlA1 (PFLCHA0_c30940), thlA2 (PFLCHA0_c35160), PFLCHA0_c36850, atoB2 (PFLCHA0_c52550).
Step 2: Acetoacetyl-CoA + Acetyl-CoA => (S)-3-Hydroxy-3-methylglutaryl-CoA. Reaction R01978. No gene is listed for this step.
Step 3: (S)-3-Hydroxy-3-methylglutaryl-CoA => Acetoacetate + Acetyl-CoA. (S)-3-Hydroxy-3-methylglutaryl-CoA <=> Acetyl-CoA + Acetoacetate (R01360, EC 4.1.3.4). Catalysed by hydroxymethylglutaryl-CoA lyase: mvaB (PFLCHA0_c39930).
Step 4: Acetoacetate <=> (R)-3-Hydroxybutanoate. (R)-3-Hydroxybutanoate + NAD+ <=> Acetoacetate + NADH + H+ (R01361, EC 1.1.1.30). Catalysed by 3-hydroxybutyrate dehydrogenase: hbdH (PFLCHA0_c36180).
Step 5: From the product of step 3: Acetoacetate => Acetone. Reaction R01366. No gene is listed for this step.

Further reactions
Acetoacetate <=> Acetoacetyl-CoA. Succinyl-CoA + Acetoacetate <=> Succinate + Acetoacetyl-CoA (R00410, EC 2.8.3.5). Catalysed by 3-oxoacid CoA-transferase subunit A: scoA (PFLCHA0_c23880); 3-oxoacid CoA-transferase subunit B: lpsJ (PFLCHA0_c23870).
Acetoacetate => Acetoacetyl-CoA. ATP + Acetoacetate + CoA <=> AMP + Diphosphate + Acetoacetyl-CoA (R01357, EC 6.2.1.16). Catalysed by acetoacetyl-CoA synthetase: acsA2 (PFLCHA0_c36190).
Succinate <=> Fumarate. Quinone + Succinate <=> Hydroquinone + Fumarate (R02164, EC 1.3.5.1). Catalysed by succinate dehydrogenase flavoprotein subunit: sdhA (PFLCHA0_c17540); succinate dehydrogenase iron-sulfur subunit: sdhB (PFLCHA0_c17550); succinate dehydrogenase cytochrome b subunit: sdhC (PFLCHA0_c17520); succinate dehydrogenase membrane anchor subunit: sdhD (PFLCHA0_c17530).
(R)-Malate <=> Pyruvate. (R)-Malate + NAD+ <=> Pyruvate + CO2 + NADH + H+ (R00215, EC 1.1.1.83). Catalysed by tartrate dehydrogenase/decarboxylase / D-malate dehydrogenase: dmlA (PFLCHA0_c36900).
Pyruvate => (S)-2-Acetolactate. (S)-2-Acetolactate + CO2 <=> 2 Pyruvate (R00226, EC 2.2.1.6). Catalysed by acetolactate synthase I/II/III large subunit: ilvB2 (PFLCHA0_c47920), ilvB3 (PFLCHA0_c49930), ilvI (PFLCHA0_c52270); acetolactate synthase I/III small subunit: ilvH (PFLCHA0_c52260).
(R)-Acetoin <=> (R,R)-Butane-2,3-diol. (R,R)-Butane-2,3-diol + NAD+ <=> (R)-Acetoin + NADH + H+ (R02946, EC 1.1.1.4). Catalysed by (R,R)-butanediol dehydrogenase / meso-butanediol dehydrogenase / diacetyl reductase: bdhA1 (PFLCHA0_c22200), bdhA2 (PFLCHA0_c33950); meso-butanediol dehydrogenase / (S,S)-butanediol dehydrogenase / diacetyl reductase: fabG7 (PFLCHA0_c22470); alcohol / (R,R)-butanediol / aldehyde dehydrogenase: adh (PFLCHA0_c41270).
Diacetyl => (R)-Acetoin. (R)-Acetoin + NAD+ <=> Diacetyl + NADH + H+ (R02855, EC 1.1.1.303). Catalysed by (R,R)-butanediol dehydrogenase / meso-butanediol dehydrogenase / diacetyl reductase: bdhA1, bdhA2; meso-butanediol dehydrogenase / (S,S)-butanediol dehydrogenase / diacetyl reductase: fabG7.
Diacetyl => (S)-Acetoin. Diacetyl + NADH + H+ <=> (S)-Acetoin + NAD+ (R09078, EC 1.1.1.304). Catalysed by meso-butanediol dehydrogenase / (S,S)-butanediol dehydrogenase / diacetyl reductase: fabG7.
(S)-Acetoin <=> (S,S)-Butane-2,3-diol. (S,S)-Butane-2,3-diol + NAD+ <=> (S)-Acetoin + NADH + H+ (R03707, EC 1.1.1.76). Catalysed by meso-butanediol dehydrogenase / (S,S)-butanediol dehydrogenase / diacetyl reductase: fabG7.
Butanoyl-CoA => Crotonoyl-CoA. Butanoyl-CoA + FAD <=> FADH2 + Crotonoyl-CoA (R01175, EC 1.3.8.1). Catalysed by butyryl-CoA dehydrogenase: mmgC6 (PFLCHA0_c30930).
Crotonoyl-CoA => Butanoyl-CoA. Butanoyl-CoA + NAD+ <=> Crotonoyl-CoA + NADH + H+ (R01171, EC 1.3.1.44). Catalysed by enoyl-[acyl-carrier protein] reductase / trans-2-enoyl-CoA reductase (NAD+): PFLCHA0_c33640.
Crotonoyl-CoA <=> (S)-3-Hydroxybutanoyl-CoA. (S)-3-Hydroxybutanoyl-CoA <=> Crotonoyl-CoA + H2O (R03026, EC 4.2.1.17). Catalysed by enoyl-CoA hydratase: echA4 (PFLCHA0_c30920); 3-hydroxyacyl-CoA dehydrogenase / enoyl-CoA hydratase / 3-hydroxybutyryl-CoA epimerase: fadJ (PFLCHA0_c18730); 3-hydroxyacyl-CoA dehydrogenase / enoyl-CoA hydratase / 3-hydroxybutyryl-CoA epimerase / enoyl-CoA isomerase: fadB3 (PFLCHA0_c19940).
(S)-3-Hydroxybutanoyl-CoA <=> Acetoacetyl-CoA. (S)-3-Hydroxybutanoyl-CoA + NAD+ <=> Acetoacetyl-CoA + NADH + H+ (R01975, EC 1.1.1.35). Catalysed by 3-hydroxyacyl-CoA dehydrogenase / enoyl-CoA hydratase / 3-hydroxybutyryl-CoA epimerase: fadJ; 3-hydroxyacyl-CoA dehydrogenase / enoyl-CoA hydratase / 3-hydroxybutyryl-CoA epimerase / enoyl-CoA isomerase: fadB3; 3-hydroxyacyl-CoA dehydrogenase: fadB2 (PFLCHA0_c15180).
(S)-3-Hydroxybutanoyl-CoA <=> Acetoacetyl-CoA. (S)-3-Hydroxybutanoyl-CoA + NADP+ <=> Acetoacetyl-CoA + NADPH + H+ (R01976, EC 1.1.1.157). Catalysed by 3-hydroxybutyryl-CoA dehydrogenase: hbd (PFLCHA0_c22110).
(S)-3-Hydroxybutanoyl-CoA <=> (R)-3-Hydroxybutanoyl-CoA (R03276, EC 5.1.2.3). Catalysed by 3-hydroxyacyl-CoA dehydrogenase / enoyl-CoA hydratase / 3-hydroxybutyryl-CoA epimerase: fadJ; 3-hydroxyacyl-CoA dehydrogenase / enoyl-CoA hydratase / 3-hydroxybutyryl-CoA epimerase / enoyl-CoA isomerase: fadB3.
(R)-3-Hydroxybutanoyl-CoA <=> Crotonoyl-CoA. (R)-3-Hydroxybutanoyl-CoA <=> Crotonoyl-CoA + H2O (R03027, EC 4.2.1.55). Catalysed by 3-hydroxybutyryl-CoA dehydratase: maoC1 (PFLCHA0_c27420), phaJ (PFLCHA0_c46750).
(R)-3-Hydroxybutanoyl-CoA <=> Poly-beta-hydroxybutyrate. n (R)-3-Hydroxybutanoyl-CoA <=> Poly-beta-hydroxybutyrate + n CoA (R04254, EC 2.3.1.304). Catalysed by poly[(R)-3-hydroxyalkanoate] polymerase subunit PhaC: phaC1 (PFLCHA0_c04390), phaA (PFLCHA0_c04410).
2-Hydroxyglutarate <=> 2-Hydroxyglutaryl-CoA. Acetyl-CoA + 2-Hydroxyglutarate <=> Acetate + 2-Hydroxyglutaryl-CoA (R04000, EC 2.8.3.12). Catalysed by glutaconate CoA-transferase, subunit A: catI (PFLCHA0_c13530); glutaconate CoA-transferase, subunit B: catJ (PFLCHA0_c13540).
Succinyl-CoA <=> Succinate. Succinyl-CoA + Acetate <=> Acetyl-CoA + Succinate (R10343, EC 2.8.3.18). Catalysed by succinyl-CoA:acetate CoA-transferase: cat1 (PFLCHA0_c01130).
meso-2,3-Butanediol <=> (S)-Acetoin. meso-2,3-Butanediol + NAD+ <=> (S)-Acetoin + NADH + H+ (R10504, EC 1.1.1.-). Catalysed by (R,R)-butanediol dehydrogenase / meso-butanediol dehydrogenase / diacetyl reductase: bdhA1, bdhA2.
meso-2,3-Butanediol <=> (R)-Acetoin. meso-2,3-Butanediol + NAD+ <=> (R)-Acetoin + NADH + H+ (R10505, EC 1.1.1.-). Catalysed by meso-butanediol dehydrogenase / (S,S)-butanediol dehydrogenase / diacetyl reductase: fabG7.

Compounds on the reference map, across all species
Pyruvate; Acetyl-CoA; L-Glutamate; 2-Oxoglutarate; Succinate; Succinyl-CoA; Fumarate; Methanol; Butanoyl-CoA; Acetoacetate; Acetone; Succinate semialdehyde; Butanoic acid; Acetoacetyl-CoA; 4-Aminobutanoate; (S)-3-Hydroxy-3-methylglutaryl-CoA; (R)-Malate; Diacetyl; (R)-Acetoin; Crotonoyl-CoA; 4-Hydroxybutanoic acid; (R)-3-Hydroxybutanoate; (S)-3-Hydroxybutanoyl-CoA; Maleic acid; Butanal; (S)-Acetoin; Propan-2-ol; Vinylacetyl-CoA; Glutaconyl-1-CoA; Butanoylphosphate; 2-Hydroxyglutarate; (R,R)-Butane-2,3-diol; (S,S)-Butane-2,3-diol; 2-Hydroxyglutaryl-CoA; (R)-3-Hydroxybutanoyl-CoA; (R)-3-((R)-3-Hydroxybutanoyloxy)butanoate; (S)-2-Acetolactate; 1-Butanol; Poly-beta-hydroxybutyrate; 3-Butynoate; 3-Butyn-1-al; 3-Butyn-1-ol; 4-Hydroxybutyryl-CoA; Methyl acetate; meso-2,3-Butanediol; Propane; Butane

Related pathways
Glycolysis / Gluconeogenesis; Citrate cycle (TCA cycle); Alanine, aspartate and glutamate metabolism; Arginine and proline metabolism; Pyruvate metabolism; Vitamin B6 metabolism
